Reactions with no subsystem in Helicobacter pylori CPY1124
Subsystem of AGORA2 Helicobacter pylori CPY1124, a genome-scale metabolic model of Helicobacter pylori CPY1124, version 2.01. It holds 1 reaction.

- 0.0030965 10-Formyltetrahydrofolate + 0.0030965 2-Demethylmenaquinone 8 + 0.0030965 5-Methyltetrahydrofolate + 0.0030965 acyl carrier protein + 0.025011 Peptidoglycan polymer (n subunits) + 0.0030965 Adenosylcobalamin + 0.42793 L-alanine + 0.0030965 S-Adenosyl-L-methionine + 0.2467 L-arginine + 0.20083 L-asparagine + 0.20083 L-aspartate + 40.1102 ATP + 0.0030965 calcium(2+) + 0.0030965 Chloride + 0.010648 cardiolipin (tetraoctadecanoyl, n-C18:0) + 0.010648 cardiolipin (14-methyl-hexadecanoyl, anteiso-C17) + 0.010648 cardiolipin (15-methyl-hexadecanoyl, iso-C17) + 0.0030965 Coenzyme A + 0.0030965 Co2+ + 0.025011 core oligosaccharide lipid A + 0.084104 CTP + 0.0030965 Cu2+ + 0.076147 L-cysteine + 0.019579 dATP + 0.012465 dCTP + 0.012465 dGTP + DNA replication + 0.02504 dTDP-L-rhamnose + 0.019579 dTTP + 0.0030965 Flavin adenine dinucleotide oxidized + 0.0030965 Fe2+ + 0.0030965 Fe3+ + 0.21909 L-glutamine + 0.21909 L-glutamate + 0.50987 Glycine + 0.0030965 Reduced glutathione + 0.13541 GTP + 35.5403 Water + 0.079264 L-histidine + 0.2418 L-isoleucine + 0.0030965 potassium + 0.02504 KDO(2)-lipid IV(A) with laurate + 0.37539 L-leucine + 0.28544 L-lysine + 0.1278 L-methionine + 0.0030965 magnesium + 0.0030965 Mn2+ + 0.0030965 Menaquinone 8 + 0.0030965 Nicotinamide adenine dinucleotide + 0.0030965 Nicotinamide adenine dinucleotide phosphate + 0.010648 phosphatidylethanolamine (dioctadecanoyl, n-C18:0) + 0.010648 Phosphatidylethanolamine (14-methyl-hexadecanoyl, anteiso-C17) + 0.010648 Phosphatidylethanolamine (15-methyl-hexadecanoyl, iso-C17) + 0.010648 Phosphatidylglycerol (dioctadecanoyl, n-C18:0) + 0.010648 Phosphatidylglycerol (14-methyl-hexadecanoyl, anteiso-C17) + 0.010648 Phosphatidylglycerol (15-methyl-hexadecanoyl, iso-C17) + 0.15452 L-phenylalanine + 0.0030965 Protoheme + 0.18435 L-proline + Protein biosynthesis + 0.0030965 Putrescine + 0.0030965 Pyridoxal 5-phosphate + 0.0030965 Ubiquinone-8 + 0.0030965 Riboflavin + RNA transcription + 0.17946 L-serine + 0.0030965 Siroheme + 0.0030965 sulfate + 0.0030965 Spermidine + 0.0030965 5,6,7,8-Tetrahydrofolate + 0.0030965 Thiamine diphosphate + 0.21107 L-threonine + 0.047202 L-tryptophan + 0.12068 L-tyrosine + 0.025011 Undecaprenyl diphosphate + 0.090832 UTP + 0.35223 L-valine + 0.0030965 Zinc -> 0.025011 Peptidoglycan polymer (n-1 subunits) + 40 ADP + 0.0030965 apoprotein + Produced biomass + 0.0030965 Cobinamide + 0.0030965 5,6-Dimethylbenzimidazole + 40 proton + 39.9969 hydrogenphosphate + 0.48461 Diphosphate in the cytoplasm. bio1, no gene assigned.